Phosphatidylethanolamine Biosynthesis PE(15:0/20:1(11Z)) (SMP0087548, PW088567)

Organism: Rattus norvegicus
Category: Metabolite Pathway / Metabolic
Propagated by homology from SMP0015127

Steps
1. PC(15:0/20:1(11Z)) + L-Serine => Choline + PS(15:0/20:1(11Z)); catalysed by Phosphatidylserine synthase 1 (Ptdss1); EC 2.7.8.-
2. Transport: PS(15:0/20:1(11Z)) [Endoplasmic Reticulum Membrane] => PS(15:0/20:1(11Z)) [Mitochondrial Inner Membrane]
3. PS(15:0/20:1(11Z)) => Carbon dioxide + PE(15:0/20:1(11Z)); catalysed by Phosphatidylserine decarboxylase proenzyme, mitochondrial (Pisd)
4. Transport: PE(15:0/20:1(11Z)) [Endoplasmic Reticulum Membrane] => PE(15:0/20:1(11Z)) [Mitochondrial Inner Membrane]
5. Ethanolamine + Adenosine triphosphate => Adenosine diphosphate + Hydrogen Ion + O-Phosphoethanolamine; catalysed by Choline/ethanolamine kinase (Chka); EC 2.7.1.82
6. Cytidine triphosphate + O-Phosphoethanolamine => CDP-Ethanolamine + Pyrophosphate; catalysed by Ethanolamine-phosphate cytidylyltransferase (Pcyt2); EC 2.7.7.14
7. CDP-Ethanolamine + DG(15:0/20:1(11Z)/0:0) => Cytidine monophosphate + PE(15:0/20:1(11Z)); catalysed by Cholinephosphotransferase 1 (Chpt1)

Linked pathways
Phosphatidylcholine Biosynthesis via PC(15:0/20:1(11Z))

Proteins
Phosphatidylserine decarboxylase proenzyme, mitochondrial (Pisd, D3ZAW2); Phosphatidylserine synthase 1 (Ptdss1, Q5PQL5); Ethanolamine-phosphate cytidylyltransferase (Pcyt2, O88637); Choline kinase alpha (Chka, Q01134); Cholinephosphotransferase 1 (Chpt1, Q66H21)

Metabolites
Adenosine diphosphate; Adenosine triphosphate; CDP-Ethanolamine; Carbon dioxide; Choline; Cytidine monophosphate; Cytidine triphosphate; DG(15:0/20:1(11Z)/0:0); Ethanolamine; Hydrogen Ion; L-Serine; O-Phosphoethanolamine; PC(15:0/20:1(11Z)); PE(15:0/20:1(11Z)); PS(15:0/20:1(11Z)); Pyrophosphate

Description
Phosphatidylethanolamines (PE) are a class of phospholipids that incorporate a phosphoric acid headgroup into a diacylglycerol backbone. They are the second most abundant phospholipid in eukaryotic cell membranes, and contrary to phosphatidylcholine, it is concentrated with phosphatidylserine in the cell membrane's inner leaflet. In the visualization, all enzymes that are dark green in colour are membrane-localized. The first pathway synthesizes phosphatidylethanolamine from ethanolamine via the Kennedy pathway. First, the cytosol-localized enzyme choline/ethanolamine kinase catalyzes the conversion of choline into phosphocholine. Second, choline-phosphate cytidylyltransferase, localized to the endoplasmic reticulum membrane, catalyzes the conversion of phosphocholine to CDP-choline. Last, choline/ethanolaminephosphotransferase catalyzes phosphatidylcholine biosynthesis from CDP-choline. It requires either magnesium or manganese ions as cofactors. Phosphatidylethanolamine is also synthesized from phosphatidylserine at the mitochondrial inner membrane by phosphatidylserine decarboxylase. Phosphatidylserine, itself, is synthesized using a base-exchange reaction with phosphatidylcholine. This reaction is catalyzed by phosphatidylserine synthase which is located in the endoplasmic reticulum membrane.

References
PMID 15057822, PMID 15632090, PMID 22673903, PMID 15489334, PMID 6862014, PMID 2618245